A KEGG organism pathway
Organism: Staphylococcus aureus subsp. aureus NCTC8325 (Prokaryotes > Bacteria > Bacilli > Staphylococcus)
Genes are placed on KEGG's reference pathway by orthology. The organism may not use every step.

Genes:
* SAOUHSC_01744: hypothetical protein [K07462; EC 3.1.-.-]
* SAOUHSC_00349: bacteriophage L54a single-stranded DNA binding protein [K03111]
* SAOUHSC_02334: bacteriophage L54a single-stranded DNA binding protein [K03111]
* recF (SAOUHSC_00004): recombination protein F [K03629]
* SAOUHSC_01667: hypothetical protein [K03584]
* recR (SAOUHSC_00445): recombination protein RecR [K06187]
* recA (SAOUHSC_01262): recombinase A [K03553]
* SAOUHSC_01797: DNA polymerase I [K02335; EC 2.7.7.7]
* ruvA (SAOUHSC_01751): Holliday junction DNA helicase RuvA [K03550]
* ruvB (SAOUHSC_01750): Holliday junction DNA helicase RuvB [K03551; EC 5.6.2.4]
* SAOUHSC_01194: ATP-dependent DNA helicase RecG [K03655; EC 5.6.2.4]
* SAOUHSC_01723: hypothetical protein [K03581; EC 3.1.11.5]
* SAOUHSC_01811: DNA polymerase III subunit alpha superfamily protein [K02337; EC 2.7.7.7]
* polC (SAOUHSC_01241): DNA polymerase III PolC [K03763; EC 2.7.7.7]
* SAOUHSC_00002: DNA polymerase III subunit beta [K02338; EC 2.7.7.7]
* SAOUHSC_00442: DNA polymerase III subunits gamma and tau [K02343; EC 2.7.7.7]
* holA (SAOUHSC_01690): DNA polymerase III subunit delta [K02340; EC 2.7.7.7]
* SAOUHSC_00454: DNA polymerase III subunit delta' [K02341; EC 2.7.7.7]
* SAOUHSC_02110: hypothetical protein [K02342; EC 2.7.7.7]
* SAOUHSC_01179: primosomal protein N [K04066; EC 5.6.2.4]

The pathway described above: Homologous recombination - Staphylococcus aureus subsp. aureus NCTC8325
KEGG pathway sao03440
Class: Genetic Information Processing > Replication and repair
